Phospholipid Biosynthesis CL(10:0/19:1(9Z)/10:0/19:1(9Z)) (SMP0559468)

Organism: Paraprevotella xylaniphila YIT 11841
Category: Metabolite Pathway / Metabolic
Propagated by homology from SMP0001778

Summary:
Phospholipids are membrane components in E. coli. The major phospholipids of E. coli are phosphatidylethanolamine, phosphatidylglycerol, and cardiolipin. All phospholipids contain sn-glycerol-3-phosphate esterified with fatty acids at the sn-1 and sn-2 positions. The reaction starts from a glycerone phosphate (dihydroxyacetone phosphate) produced in glycolysis. The glycerone phosphate is transformed into an sn-glycerol 3-phosphate (glycerol 3 phosphate) by NADPH-driven glycerol-3-phosphate dehydrogenase. sn-Glycerol 3-phosphate is transformed to a 1-acyl-sn-glycerol 3-phosphate (lysophosphatidic acid). This can be achieved by an sn-glycerol-3-phosphate acyltransferase that interacts either with a long-chain acyl-CoA or with an acyl-[acp]. The 1-acyl-sn-glycerol 3-phosphate is transformed into a 1,2-diacyl-sn-glycerol 3-phosphate (phosphatidic acid) through a 1-acylglycerol-3-phosphate O-acyltransferase. This compound is then converted into a CPD-diacylglycerol through a CTP phosphatidate cytididyltransferase. CPD-diacylglycerol can be transformed either into an L-1-phosphatidylserine or an L-1-phosphatidylglycerol-phosphate through a phosphatidylserine synthase or a phosphatidylglycerophosphate synthase, respectively. The L-1-phosphatidylserine transforms into L-1-phosphatidylethanolamine through a phosphatidylserine decarboxylase. On the other hand, L-1-phosphatidylglycerol-phosphate gets transformed into an L-1-phosphatidyl-glycerol through a phosphatidylglycerophosphatase. These 2 products combine to produce a cardiolipin and an ethanolamine. The L-1 phosphatidyl-glycerol can also interact with cardiolipin synthase resulting in a glycerol and a cardiolipin.